AGORA2 Streptococcus mutans TCI 85, a genome-scale metabolic model of Streptococcus mutans TCI 85: subsystems with one or two reactions

1. 4-oxalocrotonate tautomerase, EC 5.3.2.6
   2-Hydroxymuconate ⇌ 4-Oxalocrotonate  (cytosol)
   Genes: K5G_RS0104930
2. 4-carboxymuconolactone decarboxylase, EC 4.1.1.44
   2-Carboxy-2,5-dihydro-5-oxofuran-2-acetate + H+ → 5-Oxo-4,5-dihydrofuran-2-acetate + CO2  (cytosol)
   Genes: (WP_002263342.1 or K5G_RS0103085) or trpC [WP_002267346.1]
Subsystem: Benzoate degradation

1. 2-Isopentenyl-diphosphate:ATP delta2-isopentenyltransferase
   ATP + Dimethylallyl diphosphate + H+ ⇌ Isopentenyladenosine-5-triphosphate + Diphosphate  (cytosol)
   Genes: WP_002268764.1 or K5G_RS0104335
2. 2-Isopentenyl-diphosphate:ADP delta2-isopentenyltransferase
   ADP + Dimethylallyl diphosphate + H+ ⇌ Isopnetenyladenosine-5-diphosphate + Diphosphate  (cytosol)
   Genes: WP_002268764.1 or K5G_RS0104335
Subsystem: Zeatin biosynthesis

1. 4-Nitrophenyl phosphate phosphohydrolase, EC 3.1.3.1, 3.1.3.2, 3.1.3.41
   4-nitrophenyl phosphate(2-) + H2O → H+ + phosphate + 4-Hydroxynitrobenzene, p-Nitrophenol  (cytosol)
   Genes: WP_002261929.1
2. Acylamide aminohydrolase, EC 3.5.1.4
   Benzamide + H2O → benzoate + Ammonium  (cytosol)
   Genes: K5G_RS0108690
Subsystem: Aminobenzoate degradation

1. Acetyl-CoA:cortisol O-acetyltransferase
   Acetyl-CoA + cortisol ⇌ CoA + Hydrocortisone acetate  (cytosol)
   Genes: cysE [WP_002263005.1]
Subsystem: Steroid metabolism

1. adenosylmethionine-8-amino-7-oxononanoate transaminase, EC 2.6.1.62
   8-Amino-7-oxononanoate + S-Adenosyl-L-methionine ⇌ S-Adenosyl-4-methylthio-2-oxobutanoate + 7,8-Diaminononanoate  (cytosol)
   Genes: K5G_RS0101680
2. biotin-carboxyl-carrier-protein:carbon-dioxide ligase (ADP-forming)
   Holocarboxylase (biotin covalent bound to Lys residue of apoC) + ATP + Bicarbonate → ADP + Carboxybiotin-carboxyl-carrier protein + H+ + phosphate  (cytosol)
   Genes: (unknown gene and K5G_RS0107895 and K5G_RS0107885 and K5G_RS0107150) or WP_002263391.1
Subsystem: Biotin metabolism

1. L-ascorbate 6-phosphate lactonase, EC 3.1.1.-
   L-ascorbate-6-phosphate + H2O → 3-keto-L-gulonate-6-phosphate + H+  (cytosol)
   Genes: K5G_RS0101255
2. galactarate dehydratase, EC 4.2.1.42
   D-Galactarate → 5-Dehydro-4-deoxy-D-glucarate + H2O  (cytosol)
   Genes: K5G_RS0106610 or WP_002263087.1
Subsystem: Ascorbate and aldarate metabolism

1. biuret amidohydrolase
   Biuret + H2O ⇌ Allophanate + Ammonium  (cytosol)
   Genes: WP_002263599.1 or K5G_RS0100680
2. Biuret amidohydrolase
   Biuret + H2O + H+ ⇌ CO2 + Ammonium + Urea  (cytosol)
   Genes: K5G_RS0100680 or WP_002263599.1
Subsystem: Atrazine degradation

1. (3S)-citryl-CoA oxaloacetate-lyase (acetyl-CoA-forming)
   (3S)-Citryl-CoA ⇌ Acetyl-CoA + H+ + Oxaloacetate  (cytosol)
   Genes: WP_002262547.1
2. methyloxaloacetate carboxy-lyase (2-oxobutanoate-forming)
   2-Oxobutanoate + CO2 ⇌ H+ + Methyloxaloacetate  (cytosol)
   Genes: WP_019319385.1 or K5G_RS0104195
Subsystem: C5-branched dibasic acid metabolism

1. 4-Carboxymethyl-4-methylbut-2-en-1,4-olide methylmutase
   4-Methylmuconolactone ⇌ 3-Methylmuconolactone  (cytosol)
   Genes: WP_002263390.1
Subsystem: Toluene degradation

1. Cytidine Deaminase (Gemcitabine)
   Gemcitabine + H2O + H+ → 2,2-Difluorodeoxyuridine + Ammonium  (cytosol)
   Genes: 1074107.3.972.peg
Subsystem: Drug metabolism

1. formaldehyde dehydrogenase, EC 1.1.1, 1.1.1.284
   hydroxymethylglutathione + NAD+ ⇌ S-formylglutathionate(1-) + H+ + NADH  (cytosol)
   Genes: K5G_RS0100575 or WP_002263486.1
2. S-(hydroxymethyl)glutathione:NADP+ oxidoreductase, EC 1.1.1.284
   S-(hydroxymethyl)glutathione(1-) + NADP+ ⇌ S-formylglutathionate(1-) + H+ + NADPH  (cytosol)
   Genes: K5G_RS0100575 or WP_002263486.1
Subsystem: Methane metabolism

1. Glycoaldehyde:CO2 ligase, EC 4.1.1.40
   CO2 + glycolaldehyde → H+ + 3-hydroxypyruvate  (cytosol)
   Genes: WP_002263342.1 or K5G_RS0103085
2. Glycerate Kinase, EC 2.7.1.165, 2.7.1.31
   ATP + D-glycerate → D-Glycerate 2-phosphate + ADP + H+  (cytosol)
   Genes: K5G_RS0104275
Subsystem: Glyoxylate and dicarboxylate metabolism

1. Glycodeoxycholate hydrolysis by bile salt hydrolase (EC 3.5.1.24)
   Glycodeoxycholic Acid + H2O → deoxycholic acid + Glycine + H+  (extracellular space)
   Genes: WP_019322886.1 or K5G_RS0103125 or WP_002263319.1
2. Taurodeoxycholate hydrolysis by bile salt hydrolase (EC 3.5.1.24)
   H2O + Taurodeoxycholic acid → deoxycholic acid + Taurine  (extracellular space)
   Genes: WP_002263319.1 or K5G_RS0103125 or WP_019322886.1
Subsystem: Bile acid metabolism

1. glutamyl-tRNA reductase, EC 1.2.1.70
   L-Glutamyl-tRNA(Glu) + H+ + NADPH → L-Glutamate 1-semialdehyde + NADP+ + tRNA (Glu)  (cytosol)
2. Glutamyl-tRNA synthetase, EC 6.1.1.17
   ATP + L-glutamate + tRNA (Glu) → AMP + L-Glutamyl-tRNA(Glu) + Diphosphate  (cytosol)
   Genes: K5G_RS0101435
Subsystem: tRNA Charging

1. geranial:NAD+ oxidoreductase
   H2O + NAD+ + trans-Citral ⇌ Geranic acid + 2 H+ + NADH  (cytosol)
   Genes: I6L88_RS04405 [WP_002263802.1] or K5G_RS0104425
Subsystem: Geraniol degradation

1. isochorismatase, EC 3.3.2.1
   H2O + Isochorismate → 2,3-Dihydro-2,3-dihydroxybenzoate + Pyruvate  (cytosol)
   Genes: WP_002268947.1 or WP_002265790.1
Subsystem: Biosynthesis of siderophore group nonribosomal peptides

1. [Protein]-L-serine epimerase
   Protein serine ⇌ [Protein]-D-serine  (cytosol)
   Genes: K5G_RS0107805 or WP_002262556.1
2. ATP:protein-L-histidine N(pi)-phosphotransferase
   ATP + Protein histidine → ADP + H+ + Protein N-pros-phosphohistidine  (cytosol)
   Genes: I6L88_RS00060 [WP_002263443.1] or K5G_RS0108880 or K5G_RS0105915 or WP_019322975.1
Subsystem: Histone phosphorylation

1. cis-2-Methyl-5-isopropylhexa-2,5-dienal dehydrogenase
   cis-2-Methyl-5-isopropylhexa-2,5-dienal + H2O + NAD+ ⇌ cis-2-Methyl-5-isopropylhexa-2,5-dienoic acid + 2 H+ + NADH  (cytosol)
   Genes: I6L88_RS04405 [WP_002263802.1] or K5G_RS0104425
2. trans-2-Methyl-5-isopropylhexa-2,5-dienal dehydrogenase
   H2O + NAD+ + trans-2-Methyl-5-isopropylhexa-2,5-dienal ⇌ 2 H+ + NADH + trans-2-Methyl-5-isopropylhexa-2,5-dienoic acid  (cytosol)
   Genes: I6L88_RS04405 [WP_002263802.1] or K5G_RS0104425
Subsystem: Limonene and pinene degradation

1. N-Methyl-2-oxoglutaramate methylamidohydrolase
   H2O + N-Methyl-2-oxoglutaramate ⇌ 2-Oxoglutarate + methylammonium  (cytosol)
   Genes: WP_002268595.1 or K5G_RS0103195
Subsystem: Primary amine metabolism

1. (Z)-phenylacetaldehyde-oxime hydro-lyase
   (Z)-Phenylacetaldehyde oxime ⇌ Benzyl cyanide + H2O  (cytosol)
   Genes: WP_002264942.1 or K5G_RS0108235
Subsystem: Cyanoamino acid metabolism

1. Inorganic Diphosphatase, EC 3.6.1.1
   H2O + Diphosphate → H+ + 2 phosphate  (cytosol)
   Genes: I6L88_RS01335 [WP_002262586.1] or K5G_RS0107660
Subsystem: Oxidative phosphorylation

1. RE1944, EC 2.3.1.65
   ATP + Lipoate ⇌ lipoyl-AMP(1-) + Diphosphate  (cytosol)
   Genes: K5G_RS0100625
Subsystem: Lipoate metabolism

1. Sedoheptulose 1,7-bisphosphate 1-phosphohydrolase
   H2O + Sedoheptulose 1,7-bisphosphate → phosphate + Sedoheptulose 7-phosphate  (cytosol)
   Genes: K5G_RS0106740
Subsystem: Carbon fixation in photosynthetic organisms

1. Se-Adenosylselenohomocysteine Hydrolase, EC 3.3.1.1
   H2O + Se-Adenosylselenohomocysteine → Adenosine + Selenohomocysteine  (cytosol)
   Genes: WP_002265790.1 or WP_002268947.1
Subsystem: Selenoamino acid metabolism

1. Superoxide Dismutase, EC 1.15.1.1
   2 H+ + 2 superoxide → Hydrogen peroxide + O2  (cytosol)
   Genes: K5G_RS0102830
2. hydrogen peroxide reductase (thioredoxin), EC 1.11.1.7
   Hydrogen peroxide + Reduced thioredoxin → 2 H2O + Oxidized thioredoxin  (cytosol)
   Genes: K5G_RS0108395 or WP_002262179.1
Subsystem: ROS detoxification

1. Hypotaurine:NAD+ Oxidoreductase
   H2O + Hypotaurine + NAD+ ⇌ H+ + NADH + Taurine  (cytosol)
   Genes: gorA [WP_002261988.1]
2. L-arginine:taurine amidinotransferase
   L-arginine + Taurine ⇌ Ornithine + Taurocyamine  (cytosol)
   Genes: K5G_RS0102210
Subsystem: Taurine and hypotaurine metabolism

1. triphosphoribosyl-dephospho-CoA synthase
   ATP + Dephospho-CoA + H+ ⇌ Adenine + 2-(5-triphosphoribosyl)-3-dephospho-CoA  (cytosol)
   Genes: K5G_RS0103860 or K5G_RS0107600 or upp [WP_002262598.1] or WP_002263708.1
Subsystem: Others

1. ATP:Pantothenate 4-Phosphotransferase, EC 2.7.1.33
   N-[(R)-pantothenoyl]-L-cysteinate + ATP ⇌ N-((R)-4-Phosphopantothenoyl)-L-cysteine + ADP + H+  (cytosol)
   Genes: K5G_RS0105105
Subsystem: CoA catabolism

1. Alcohol Dehydrogenase Bile Acid Biosynthesis
   NAD+ + 5beta-cholestane-3alpha,7alpha,26-triol ⇌ H+ + NADH + 3alpha,7alpha-dihydroxy-5beta-cholestan-26-al  (cytosol)
   Genes: K5G_RS0100695 or K5G_RS0108390
Subsystem: Bile acid synthesis